AGORA2 Streptococcus salivarius K12: Nucleotide sugar metabolism
Organism: Streptococcus salivarius K12
4 reactions and 11 genes.

1. CDP-3,6-dideoxy-D-glucose 2-epimerase (DDOGE)
   CDP-3,6-dideoxy-D-glucose <-> CDP-3,6-dideoxy-D-mannose  (cytosol)
   Genes: RSSL_RS08145 or WP_002891615.1 or RSSL_RS08150

2. Glucose-1-Phosphate Thymidylyltransferase (G1PTT), EC 2.7.7.24
   dTTP + D-Glucose 1-phosphate + H+ -> dTDP-glucose(2-) + Diphosphate  (cytosol)
   Genes: WP_002883992.1 or RSSL_RS04230
   MetaNetX MNXR69063

3. DTDPglucose 4, 6-Dehydratase (TDPGDH), EC 4.2.1.46
   dTDP-glucose(2-) -> dTDP-4-dehydro-6-deoxy-alpha-D-glucose(2-) + H2O  (cytosol)
   Genes: RSSL_RS04240 or WP_002884100.1 or RSSL_RS04250 or WP_002890714.1
   MetaNetX MNXR5009

4. ATP:D-ribose-5-phosphate 1-phosphotransferase (R5PPT)
   ATP + alpha-D-Ribose 5-phosphate <-> ADP + H+ + D-Ribose 1,5-bisphosphate  (cytosol)
   Genes: WP_021144015.1 or RSSL_RS06170

Genes: RSSL_RS08145, WP_002891615.1, RSSL_RS08150, WP_002883992.1, RSSL_RS04230, WP_021144015.1, RSSL_RS06170, RSSL_RS04240, WP_002884100.1, RSSL_RS04250, WP_002890714.1